Urea cycle in Shewanella baltica
Subsystem of Shewanella_baltica_A7_bc53_testmultiplegenomes (TheMEMOLab/SalmonMicrobialGenomeAtlas_SMGA), a genome-scale metabolic model of Shewanella baltica. It holds 6 reactions and 24 genes.

1. N-acetylglutamate synthase, EC 2.3.1.1
   Acetyl-CoA + L-glutamate => N-acetyl-L-glutamate(2-) + CoA + H+  (cytosol)
   Genes: Shewanella_baltica_A7_bc53__testmultiplegenomes.RAST.CDS.426 or (Shewanella_baltica_A7_bc53__testmultiplegenomes.RAST.CDS.890 or Shewanella_baltica_A7_bc53__testmultiplegenomes.RAST.CDS.884 or Shewanella_baltica_A7_bc53__testmultiplegenomes.RAST.CDS.3364 or Shewanella_baltica_A7_bc53__testmultiplegenomes.RAST.CDS.2088 or Shewanella_baltica_A7_bc53__testmultiplegenomes.RAST.CDS.188 or Shewanella_baltica_A7_bc53__testmultiplegenomes.RAST.CDS.3964 or Shewanella_baltica_A7_bc53__testmultiplegenomes.RAST.CDS.3063 or Shewanella_baltica_A7_bc53__testmultiplegenomes.RAST.CDS.3576 or Shewanella_baltica_A7_bc53__testmultiplegenomes.RAST.CDS.2895 or Shewanella_baltica_A7_bc53__testmultiplegenomes.RAST.CDS.3285 or Shewanella_baltica_A7_bc53__testmultiplegenomes.RAST.CDS.3468 or Shewanella_baltica_A7_bc53__testmultiplegenomes.RAST.CDS.263 or Shewanella_baltica_A7_bc53__testmultiplegenomes.RAST.CDS.2891 or Shewanella_baltica_A7_bc53__testmultiplegenomes.RAST.CDS.3847 or Shewanella_baltica_A7_bc53__testmultiplegenomes.RAST.CDS.818 or Shewanella_baltica_A7_bc53__testmultiplegenomes.RAST.CDS.1744)

2. N-acetyl-g-glutamyl-phosphate reductase, EC 1.2.1.38
   2-acetamido-5-oxopentanoate + NADP+ + phosphate <=> N-acetyl-L-gamma-glutamyl phosphate(3-) + H+ + NADPH  (cytosol)
   Genes: Shewanella_baltica_A7_bc53__testmultiplegenomes.RAST.CDS.4570

3. L-Glutamate 5-Semialdehyde Dehydratase (Spontaneous)
   L-Glutamate 5-semialdehyde => 1-Pyrroline-5-carboxylate + H2O + H+  (cytosol)

4. ornithine carbamoyltransferase, EC 2.1.3.3
   Carbamoyl phosphate + Ornithine <=> L-citrulline + H+ + phosphate  (cytosol)
   Genes: Shewanella_baltica_A7_bc53__testmultiplegenomes.RAST.CDS.4568

5. Ornithine Decarboxylase, EC 4.1.1.17
   H+ + Ornithine => CO2 + Putrescine  (cytosol)
   Genes: Shewanella_baltica_A7_bc53__testmultiplegenomes.RAST.CDS.4531 or Shewanella_baltica_A7_bc53__testmultiplegenomes.RAST.CDS.4327

6. Spermidine Synthase, EC 2.5.1.16
   S-Adenosylmethioninamine + Putrescine => 5-Methylthioadenosine + H+ + Spermidine  (cytosol)
   Genes: (Shewanella_baltica_A7_bc53__testmultiplegenomes.RAST.CDS.2215 or Shewanella_baltica_A7_bc53__testmultiplegenomes.RAST.CDS.3924) or Shewanella_baltica_A7_bc53__testmultiplegenomes.RAST.CDS.925